SRR9275357.asm1 (Gibbons-Lab/2021_microbiome_course_data): Metabolite Repair
Organism: an organism or community that the file does not name
8 reactions and 1 gene.
The model file names no subsystems; reactions are grouped by the subsystem or pathway that their identifiers have in BiGG, VMH, KEGG or MetaCyc, so a group may be only a fragment of its pathway.

1. NADH hydratase (NADHHR)
   H2O + NADH → (R)-NADHX  (cytosol)
   Genes: k141_6_65 (can also be spontaneous)

2. NADHX epimerase (NADHXE)
   Adenosine 5'-(3-{5-[(2S)-5-carbamoyl-2-hydroxy-3,4-dihydropyridin-1-yl]-5-deoxy-?-D-ribofuranosyl} dihydrogen diphosphate) ⇌ (R)-NADHX  (cytosol)

3. NADH hydratase (NADHHS)
   H2O + NADH → Adenosine 5'-(3-{5-[(2S)-5-carbamoyl-2-hydroxy-3,4-dihydropyridin-1-yl]-5-deoxy-?-D-ribofuranosyl} dihydrogen diphosphate)  (cytosol)
   Genes: k141_6_65 (can also be spontaneous)

4. NADHX dehydratase (NADHXD)
   ADP + Adenosine 5'-(3-{5-[(2S)-5-carbamoyl-2-hydroxy-3,4-dihydropyridin-1-yl]-5-deoxy-?-D-ribofuranosyl} dihydrogen diphosphate) → AMP + H+ + NADH + Phosphate  (cytosol)

5. NADPH hydratase (NADPHHR)
   H2O + NADPH → (R)-NADPHX  (cytosol)
   Genes: k141_6_65 (can also be spontaneous)

6. NADPHX epimerase (NADPHXE)
   (R)-NADPHX ⇌ (S)-NADPHX  (cytosol)

7. NADPHX dehydratase (NADPHXD)
   ADP + (S)-NADPHX → AMP + H+ + NADPH + Phosphate  (cytosol)

8. NADPH hydratase (NADPHHS)
   H2O + NADPH → (S)-NADPHX  (cytosol)
   Genes: k141_6_65 (can also be spontaneous)